Valine, leucine, and isoleucine metabolism in Streptococcus pneumoniae GA05248
Subsystem of AGORA2 Streptococcus pneumoniae GA05248, a genome-scale metabolic model of Streptococcus pneumoniae GA05248, version 2.01. It holds 22 reactions and 12 genes.

reaction | equation | compartment | EC | gene rule | PMID
dihydroxy-acid dehydratase (2,3-dihydroxy-3-methylbutanoate) | (R)-2,3-Dihydroxy-3-methylbutanoate → 3-methyl-2-oxobutanoate + Water | cytosol | 4.2.1.9 | 760749.3.2106.peg | -
3-methyl-2-oxobutanoate synthase | 3-Carboxy-3-hydroxy-4-methylpentanoate + Coenzyme A + proton ⇌ 3-methyl-2-oxobutanoate + Acetyl-CoA + Water | cytosol | 2.3.3.13, 4.1.3.12 | 760749.3.986.peg or 760749.3.987.peg | -
Valine Transaminase | 2-Oxoglutarate + L-valine ⇌ 3-methyl-2-oxobutanoate + L-glutamate | cytosol | 2.6.1.42, 2.6.1.6 | 760749.3.629_18.peg | -
Isoleucine Transaminase | 2-Oxoglutarate + L-isoleucine ⇌ 3-methyl-2-oxopentanoate + L-glutamate | cytosol | 2.6.1.42 | 760749.3.629_18.peg | -
2-oxoisovalerate dehydrogenase (acylating; 3-methyl-2-oxopentanoate) | 3-methyl-2-oxopentanoate + Coenzyme A + Nicotinamide adenine dinucleotide → 2-methylbutanoyl-CoA(4-) + Carbon dioxide + Nicotinamide adenine dinucleotide - reduced | cytosol | 1.2.1.25 | - | -
Leucine Transaminase | 2-Oxoglutarate + L-leucine ⇌ 4-methyl-2-oxopentanoate + L-glutamate | cytosol | 2.6.1.42, 2.6.1.6, 2.6.1.67 | 760749.3.629_18.peg | -
2-oxoisovalerate dehydrogenase (acylating; 4-methyl-2-oxopentaoate) | 4-methyl-2-oxopentanoate + Coenzyme A + Nicotinamide adenine dinucleotide ⇌ Carbon dioxide + Isovaleryl-CoA + Nicotinamide adenine dinucleotide - reduced | cytosol | 1.2.1.25 | - | -
(2R,3S)-3-methylmalate:NAD+ oxidoreductase | D-erythro-3-Methylmalate + Nicotinamide adenine dinucleotide → 2-Oxobutanoate + Carbon dioxide + Nicotinamide adenine dinucleotide - reduced | cytosol | - | 760749.3.985.peg | -
(S)-2-Aceto-2-hydroxybutanoate pyruvate-lyase (carboxylating) | 2-Oxobutanoate + Hydroxy ethyl Thiamin diphosphate ⇌ (S)-2-Aceto-2-hydroxybutanoate + Thiamine diphosphate | cytosol | 2.2.1.6 | 760749.3.399_6.peg or 760749.3.400_7.peg | -
(S)-2-Aceto-2-hydroxybutanoate isomerase | (S)-2-Aceto-2-hydroxybutanoate ⇌ (R)-3-Hydroxy-3-methyl-2-oxopentanoate | cytosol | 1.1.1.86, 5.4.99.3 | CN49_RS05175 | -
(R)-2,3-Dihydroxy-3-methylpentanoate:NADP+ oxidoreductase | (R)-2,3-Dihydroxy-3-methylpentanoate + Nicotinamide adenine dinucleotide phosphate ⇌ (R)-3-Hydroxy-3-methyl-2-oxopentanoate + proton + Nicotinamide adenine dinucleotide phosphate - reduced | cytosol | 1.1.1.86 | CN49_RS05175 | -
ketol-acid reductoisomerase (2-Acetolactate) | (S)-2-Aceto-2-hydroxybutanoate + proton + Nicotinamide adenine dinucleotide phosphate - reduced ⇌ (R)-2,3-Dihydroxy-3-methylpentanoate + Nicotinamide adenine dinucleotide phosphate | cytosol | 1.1.1.86 | 760749.3.401.peg | -
Dihydroxy-acid dehydratase (2,3-dihydroxy-3-methylpentanoate) | (R)-2,3-Dihydroxy-3-methylpentanoate → 3-methyl-2-oxopentanoate + Water | cytosol | 4.2.1.9 | 760749.3.2106.peg | -
pyruvatethiamin diphosphate acetaldehydetransferase | proton + Pyruvate + Thiamine diphosphate → Carbon dioxide + Hydroxy ethyl Thiamin diphosphate | cytosol | 2.2.1.6 | CN49_RS05165 and CN49_RS05170 | -
2-Acetolactate pyruvate-lyase (carboxylating) | (S)-2-Acetolactate + Thiamine diphosphate ⇌ Hydroxy ethyl Thiamin diphosphate + Pyruvate | cytosol | 2.2.1.6 | 760749.3.399_6.peg or 760749.3.400_7.peg | -
3-isopropylmalate dehydrogenase (EC 1.1.1.85) | 3-Carboxy-2-hydroxy-4-methylpentanoate + Nicotinamide adenine dinucleotide ⇌ 3-Carboxy-4-methyl-2-oxopentanoate + proton + Nicotinamide adenine dinucleotide - reduced | cytosol | 1.1.1.85 | 760749.3.985.peg | -
2-Oxo-4-methyl-3-carboxypentanoate decarboxylation | 3-Carboxy-4-methyl-2-oxopentanoate + proton → 4-methyl-2-oxopentanoate + Carbon dioxide | cytosol | 1.1.1.85 | - | -
3-isopropylmalate dehydratase | 3-Carboxy-2-hydroxy-4-methylpentanoate ⇌ 2-Isopropylmaleate + Water | cytosol | 4.2.1.33 | 760749.3.983_16.peg | -
2-isopropylmalate hydratase | 2-Isopropylmaleate + Water ⇌ 3-Carboxy-3-hydroxy-4-methylpentanoate | cytosol | 4.2.1.33 | 760749.3.983_16.peg | -
ketol-acid reductoisomerase (2,3-dihydroxy-3-methylbutanoate) | (R)-2,3-Dihydroxy-3-methylbutanoate + Nicotinamide adenine dinucleotide phosphate ⇌ (S)-2-Acetolactate + proton + Nicotinamide adenine dinucleotide phosphate - reduced | cytosol | 1.1.1.86 | 760749.3.401.peg | -
(S)-2-Acetolactate isomerase | (S)-2-Acetolactate ⇌ 2-Oxo-3-hydroxyisovalerate | cytosol | 5.4.99.3, 1.1.1.86 | 760749.3.401.peg | -
ketol-acid reductoisomerase (2,3-dihydroxy-3-methylbutanoate) | (R)-2,3-Dihydroxy-3-methylbutanoate + Nicotinamide adenine dinucleotide phosphate ⇌ 2-Oxo-3-hydroxyisovalerate + proton + Nicotinamide adenine dinucleotide phosphate - reduced | cytosol | 1.1.1.86 | 760749.3.401.peg | -